One subsystem of Gut microbiome atlas model msp_1787, a genome-scale metabolic model of Prevotella salivae (metagenomic species pangenome msp_1787): 20 reactions.
The model file names no subsystems; reactions are grouped by the subsystem or pathway that their identifiers have in BiGG, VMH, KEGG or MetaCyc, so a group may be only a fragment of its pathway.

- 2 5-Aminolevulinate → 2 H2O + H+ + Porphobilinogen in the cytosol. 5-Aminolevulinate hydro-lyase(adding 5-aminolevulinate and (EC 4.2.1.24), no gene assigned.
- H2O + 4 Porphobilinogen → 4 NH3 + Hydroxymethylbilane in the cytosol. Porphobilinogen ammonia-lyase (polymerizing) (EC 2.5.1.61, 4.3.1.8), no gene assigned.
- Hydroxymethylbilane ⇌ H2O + UroporphyrinogenIII in the cytosol. Hydroxymethylbilane hydro-lyase(cyclizing) (EC 4.2.1.75), no gene assigned.
- 2 S-Adenosyl-L-methionine + UroporphyrinogenIII ⇌ 2 S-Adenosyl-homocysteine + 2 H+ + Precorrin 2 in the cytosol. S-Adenosyl-L-methionine:uroporphyrin-III C-methyltransferase (EC 2.1.1.107), no gene assigned.
- 5-Aminolevulinate ⇌ L-Glutamate1-semialdehyde in the cytosol. (S)-4-Amino-5-oxopentanoate 4,5-aminomutase (EC 5.4.3.8), no gene assigned.
- NADPH + H+ + L-Glutamyl-tRNA-Glu ⇌ NADP + L-Glutamate1-semialdehyde + tRNA-Glu in the cytosol. L-glutamate-semialdehyde: NADP+ (EC 1.2.1.70), no gene assigned.
- ATP + L-Glutamate + H+ + tRNA-Glu → PPi + AMP + L-Glutamyl-tRNA-Glu in the cytosol. L-Glutamate:tRNA(Glu) ligase (AMP-forming) (EC 6.1.1.17, 6.1.1.24), no gene assigned.
- 2 H+ + Siroheme → Sirohydrochlorin + Fe2+ in the cytosol. S-Adenosyl-L-methionine:uroporphyrin-III C-methyltransferase (EC 4.99.1.4), no gene assigned.
- NADH + H+ + Sirohydrochlorin → NAD + Precorrin 2 in the cytosol. S-Adenosyl-L-methionine:uroporphyrin-III C-methyltransferase (EC 1.3.1.76, 2.1.1.107), no gene assigned.
- Protoporphyrin + Fe2+ → Heme + 2 H+ in the cytosol. Protoporphyrin ferro-lyase (EC 4.99.1.1), no gene assigned.
- H2O + alpha-Ribazole 5'-phosphate → Phosphate + H+ + alpha-Ribazole in the cytosol. alpha-ribazole 5-phosphate phosphatase (EC 3.1.3.73), no gene assigned.
- Cobalt-precorrin 2 → 2 H+ + Co2+ + Sirohydrochlorin in the cytosol. sirohydrochlorin cobalt-lyase (EC 4.99.1.3), no gene assigned.
- H+ + L-Threonine phosphate → CO2 + (R)-1-Aminopropan-2-yl phosphate in the cytosol. L-threonine-O-3-phosphate carboxy-lyase (EC 4.1.1.81), no gene assigned.
- ATP + (R)-1-Aminopropan-2-yl phosphate + Adenosylcobyric acid ⇌ ADP + Phosphate + 2 H+ + Adenosyl cobinamide phosphate in the cytosol. adenosylcobyric acid:(R)-1-aminopropan-2-yl phosphate ligase (EC 6.3.1.10), no gene assigned.
- 2 S-Adenosyl-L-methionine + CoproporphyrinogenIII ⇌ 2 CO2 + 2 L-Methionine + ProtoporphyrinogenIX + 2 5'-Deoxyadenosine in the cytosol. coproporphyrinogen-III:S-adenosyl-L-methionine (EC 1.3.99.22), no gene assigned.
- 3 O2 + 2 ProtoporphyrinogenIX → 6 H2O + 2 Protoporphyrin in the cytosol. Protoporphyrinogen-IX:oxygen oxidoreductase (EC 1.3.3.4), no gene assigned.
- ADP + Phosphate + H+ + Adenosyl cobinamide → ATP + 1-Aminopropan-2-ol + Adenosylcobyric acid in the cytosol. adenosylcobyric acid:(R)-1-aminopropan-2-ol ligase (ADP-forming) (EC 6.3.1.10), no gene assigned.
- ATP + Cbl ⇌ Calomide + Triphosphate in the cytosol. cob(I)alamin adenosyltransferase (EC 2.5.1.17), no gene assigned.
- Triphosphate + Adenosyl cobyrinate diamide → ATP + Cob(I)yrinate diamide in the cytosol. ATP:cob(I)yrinic acid-a,c-diamide Cobeta-adenosyltransferase (EC 2.5.1.17), no gene assigned.
- Triphosphate + Adenosyl cobinamide → ATP + Cobinamide in the cytosol. ATP:cobinamide Cobeta-adenosyltransferase (EC 2.5.1.17), no gene assigned.

Subsystem: Porphyrin and chlorophyll metabolism